One subsystem of AGORA2 Acinetobacter johnsonii SH046, a genome-scale metabolic model of Acinetobacter johnsonii SH046, version 2.01: 25 reactions and 29 genes.

- Ethanol + NAD+ ⇌ Acetaldehyde + H+ + NADH in the cytosol. alcohol dehydrogenase (ethanol) (EC 1.1.1.1, 1.1.1.71), encoded by (g.2448.peg.2446 or g.2448.peg.3110 or g.2448.peg.1291 or g.2448.peg.1473 or g.2448.peg.670 or g.2448.peg.1718) or (g.2448.peg.670 or g.2448.peg.1718 or g.2448.peg.2446 or g.2448.peg.3110 or g.2448.peg.1473 or g.2448.peg.1291).
- Acetaldehyde + H2O + NAD+ → Acetate + 2 H+ + NADH in the cytosol. Aldehyde Dehydrogenase (Acetaldehyde, NAD) (EC 1.2.1.3, 1.2.1.5), encoded by g.2448.peg.1441.
- Acetate + ATP + CoA → Acetyl-CoA + AMP + Diphosphate in the cytosol. Acetyl Coenzyme A Synthetase (EC 6.2.1.1), encoded by 575586.4.peg.1533.
- S-Acetyldihydrolipoamide + CoA ⇌ Acetyl-CoA + dihydrolipoamide in the cytosol. pyruvate dehydrogenase (dihydrolipoamide) reversible (EC 2.3.1.12), encoded by g.2448.peg.1580.
- dihydrolipoamide + NAD+ → H+ + lipoamide + NADH in the cytosol. pyruvate dehydrogenase (dihydrolipoamide dehydrogenase) (EC 1.8.1.4), encoded by g.2448.peg.2699 or g.2448.peg.106.
- D-Glyceraldehyde + H2O + NAD+ → D-glycerate + 2 H+ + NADH in the cytosol. aldehyde dehydrogenase D glyceraldehyde NAD, encoded by g.2448.peg.1441.
- D-Glycerate 2-phosphate ⇌ H2O + Phosphoenolpyruvate in the cytosol. Enolase (EC 4.2.1.11), encoded by 575586.4.2057_3.peg.
- ADP + H+ + Phosphoenolpyruvate → ATP + Pyruvate in the cytosol. Pyruvate Kinase (EC 2.7.1.40), no gene assigned.
- L-lactate + NAD+ ⇌ H+ + NADH + Pyruvate in the cytosol. L-Lactate Dehydrogenase (EC 1.1.1.27), encoded by (g.2448.peg.1177 or g.2448.peg.2302) or (g.2448.peg.1177 or g.2448.peg.2302).
- ATP + H2O + Pyruvate → AMP + 2 H+ + Phosphoenolpyruvate + phosphate in the cytosol. phosphoenolpyruvate synthase (EC 2.7.9.2), encoded by g.2448.peg.653.
- ATP + D-Fructose 1-phosphate → ADP + D-Fructose 1,6-bisphosphate + H+ in the cytosol. fructose-1-phosphate kinase (EC 2.7.1.56), encoded by 575586.4.peg.2807.
- D-Fructose 1,6-bisphosphate ⇌ Dihydroxyacetone phosphate + Glyceraldehyde 3-phosphate in the cytosol. Fructose-Bisphosphate Aldolase (EC 4.1.2.13), encoded by 575586.4.2245_5.peg.
- Dihydroxyacetone phosphate ⇌ Glyceraldehyde 3-phosphate in the cytosol. Triose-Phosphate Isomerase (EC 5.3.1.1), encoded by 575586.4.1714_45.peg.
- Glyceraldehyde 3-phosphate + NAD+ + phosphate ⇌ 3-Phospho-D-glyceroyl phosphate + H+ + NADH in the cytosol. Glyceraldehyde-3-Phosphate Dehydrogenase (EC 1.2.1.12, 1.2.1.59), encoded by 575586.4.1282_11.peg.
- 3-Phospho-D-glyceroyl phosphate ⇌ 2,3-bisphosphonato-D-glycerate(5-) + H+ in the cytosol. Diphosphoglyceromutase (EC 5.4.2.4), encoded by g.2448.peg.1279 or g.2448.peg.3030.
- Glyceraldehyde 3-phosphate + NADP+ + phosphate ⇌ 3-Phospho-D-glyceroyl phosphate + H+ + NADPH in the cytosol. D-Glyceraldehyde-3-phosphate:NADP+ oxidoreductase(phosphorylating) (EC 1.2.1.13, 1.2.1.59), encoded by 575586.4.259_15.peg.
- 3-Phospho-D-glycerate + ATP ⇌ 3-Phospho-D-glyceroyl phosphate + ADP in the cytosol. Phosphoglycerate Kinase (EC 2.7.2.3), encoded by 575586.4.2243_30.peg.
- D-Fructose 1,6-bisphosphate + H2O → D-Fructose 6-phosphate + phosphate in the cytosol. Fructose-Bisphosphatase (EC 3.1.3.11), encoded by 575586.4.329_8.peg.
- beta-D-glucose 6-phosphate ⇌ D-Fructose 6-phosphate in the cytosol. beta-D-Glucose 6-phosphate ketol-isomerase (EC 5.3.1.9), encoded by g.2448.peg.1928.
- D-Glucose 6-phosphate ⇌ D-Fructose 6-phosphate in the cytosol. Glucose-6-Phosphate Isomerase (EC 5.3.1.9), encoded by 575586.4.2781_27.peg.
- GTP + Oxaloacetate → CO2 + GDP + Phosphoenolpyruvate in the cytosol. Phosphoenolpyruvate Carboxykinase (GTP) (EC 4.1.1.32), encoded by 575586.4.479_21.peg.
- ATP + D-Tagatose 6-phosphate → ADP + H+ + D-Tagatose 1,6-biphosphate in the cytosol. Phosphofructokinase (EC 2.7.1.11), encoded by g.2448.peg.2640 and unknown gene.
- D-Glycerate 2-phosphate ⇌ 3-Phospho-D-glycerate in the cytosol. Phosphoglycerate Mutase (EC 5.4.2.1, 5.4.2.11, 5.4.2.12), encoded by 575586.4.1807_34.peg.
- D-Glucose 1-phosphate ⇌ D-Glucose 6-phosphate in the cytosol. Phosphoglucomutase (EC 5.4.2.2, 5.4.2.5, 5.4.2.8), no gene assigned.
- D-Glucose 6-phosphate ⇌ beta-D-glucose 6-phosphate in the cytosol. alpha-D-Glucose 6-phosphate ketol-isomerase (EC 5.3.1.9), encoded by g.2448.peg.1928.

Genes: 575586.4.peg.1533, g.2448.peg.2446, g.2448.peg.3110, g.2448.peg.1291, g.2448.peg.1473, g.2448.peg.670, g.2448.peg.1718, g.2448.peg.1441, g.2448.peg.1279, g.2448.peg.3030, 575586.4.2057_3.peg, 575586.4.2245_5.peg, 575586.4.329_8.peg, 575586.4.peg.2807, g.2448.peg.1928, 575586.4.1282_11.peg, 575586.4.259_15.peg, g.2448.peg.1177, g.2448.peg.2302, g.2448.peg.1580, g.2448.peg.2699, g.2448.peg.106, 575586.4.479_21.peg, g.2448.peg.2640, 575586.4.2781_27.peg, 575586.4.2243_30.peg, 575586.4.1807_34.peg, g.2448.peg.653, 575586.4.1714_45.peg

Subsystem: Glycolysis/gluconeogenesis